A KEGG organism pathway
Organism: Paenibacillus mucilaginosus 3016 (Prokaryotes > Bacteria > Bacilli > Paenibacillus)
Genes are placed on KEGG's reference pathway by orthology. The organism may not use every step.

Reactions
  Urea => CO2. Urea + H2O <=> CO2 + 2 Ammonia (R00131, EC 3.5.1.5). Catalysed by urease subunit alpha: PM3016_1091; urease subunit beta: PM3016_1090; urease subunit gamma: PM3016_1089.
  Urea => Urea-1-carboxylate. ATP + Urea + HCO3- <=> ADP + Orthophosphate + Urea-1-carboxylate (R00774, EC 6.3.4.6). Catalysed by urea/guanidine carboxylase: PM3016_743.
  Urea => HCO3-. Urea + 2 H2O <=> HCO3- + 2 Ammonia (R13420, EC 3.5.1.5). Catalysed by urease subunit alpha: PM3016_1091; urease subunit beta: PM3016_1090; urease subunit gamma: PM3016_1089.
  ATP + Guanidine + HCO3- <=> ADP + Orthophosphate + Carboxyguanidine (R13626, EC 6.3.4.26). Catalysed by urea/guanidine carboxylase: PM3016_743.
  Carboxyguanidine + H2O <=> Urea-1-carboxylate + Ammonia (R13628, EC 3.5.1.140). Catalysed by carboxyguanidine deiminase: PM3016_741; carboxyguanidine deiminase: PM3016_742.

This pathway is Atrazine degradation - Paenibacillus mucilaginosus 3016.
KEGG pathway pmq00791
Class: Metabolism > Xenobiotics biodegradation and metabolism
